AGORA2 Vibrio fluvialis 560, a genome-scale metabolic model of Vibrio fluvialis 560: subsystems with one or two reactions

1. 2 aminoethylphosphonate pyruvate transaminase, EC 2.6.1.37
   (2-Aminoethyl)phosphonate + Pyruvate → L-alanine + Phosphonoacetaldehyde  (cytosol)
   Genes: g.244760.CDS.2239
Subsystem: Phosphonate and phosphinate metabolism

1. Benzamide diffusion extracellular to periplasm
   Benzamide [extracellular space] ⇌ Benzamide [periplasm]
Subsystem: Transport, extracellular

1. formaldehyde dehydrogenase, EC 1.1.1, 1.1.1.284
   hydroxymethylglutathione + NAD+ ⇌ S-formylglutathionate(1-) + H+ + NADH  (cytosol)
   Genes: g.244760.CDS.1027
2. S-(hydroxymethyl)glutathione:NADP+ oxidoreductase, EC 1.1.1.284
   S-(hydroxymethyl)glutathione(1-) + NADP+ ⇌ S-formylglutathionate(1-) + H+ + NADPH  (cytosol)
   Genes: g.244760.CDS.1027
Subsystem: Methane metabolism

1. Glucose-1-Phosphate Thymidylyltransferase, EC 2.7.7.24
   dTTP + D-Glucose 1-phosphate + H+ → dTDP-glucose(2-) + Diphosphate  (cytosol)
   Genes: g.244760.CDS.2632
2. DTDPglucose 4, 6-Dehydratase, EC 4.2.1.46
   dTDP-glucose(2-) → dTDP-4-dehydro-6-deoxy-alpha-D-glucose(2-) + H2O  (cytosol)
   Genes: g.244760.CDS.2220
Subsystem: Nucleotide sugar metabolism

1. galactarate dehydratase, EC 4.2.1.42
   D-Galactarate → 5-Dehydro-4-deoxy-D-glucarate + H2O  (cytosol)
   Genes: g.244760.CDS.2220
Subsystem: Ascorbate and aldarate metabolism

1. glutamyl-tRNA reductase, EC 1.2.1.70
   L-Glutamyl-tRNA(Glu) + H+ + NADPH → L-Glutamate 1-semialdehyde + NADP+ + tRNA (Glu)  (cytosol)
   Genes: g.244760.CDS.254
2. Glutamyl-tRNA synthetase, EC 6.1.1.17
   ATP + L-glutamate + tRNA (Glu) → AMP + L-Glutamyl-tRNA(Glu) + Diphosphate  (cytosol)
   Genes: g.244760.CDS.1275
Subsystem: tRNA Charging

1. Carboxylic Acid Dissociation, EC 4.2.1.1
   CO2 + H2O ⇌ H+ + Bicarbonate  (cytosol)
   Genes: g.244760.CDS.3092 or g.244760.CDS.1
2. Peroxidase (Multiple Substrates), EC 1.11.1.21, 1.11.1.6, 1.11.1.7
   Hydrogen peroxide + methanol → formaldehyde + 2 H2O  (cytosol)
   Genes: ((g.244760.CDS.2224)) or ((g.244760.CDS.2224))
Subsystem: Miscellaneous

1. isochorismatase, EC 3.3.2.1
   H2O + Isochorismate → 2,3-Dihydro-2,3-dihydroxybenzoate + Pyruvate  (cytosol)
   Genes: g.244760.CDS.1418 or g.244760.CDS.2057 or g.244760.CDS.1292
Subsystem: Biosynthesis of siderophore group nonribosomal peptides

1. 3-Sulfoalanine Carboxy-Lyase, EC 4.1.1.15, 4.1.1.29
   L-cysteate(1-) + H+ → CO2 + Taurine  (cytosol)
   Genes: g.244760.CDS.501
Subsystem: Taurine and hypotaurine metabolism

1. Sialidase, Cytosol (Neu2)
   GT1b + H2O → N-acetylneuraminate + GD1b  (cytosol)
   Genes: g.244760.CDS.582 or g.244760.CDS.3132
Subsystem: O-glycan degradation

1. phosphonoacetaldehyde hydrolase, EC 3.11.1.1
   H2O + Phosphonoacetaldehyde → Acetaldehyde + phosphate  (cytosol)
   Genes: g.244760.CDS.2024
Subsystem: Aminophosphonate metabolism

1. (R)-Pantetheine Amidohydrolase, EC 3.5.1.92
   H2O + pantetheine → cysteaminium + (R)-Pantothenate  (cytosol)
   Genes: g.244760.CDS.3327 or g.244760.CDS.2338
2. ATP:Pantothenate 4-Phosphotransferase, EC 2.7.1.33
   N-[(R)-pantothenoyl]-L-cysteinate + ATP ⇌ N-((R)-4-Phosphopantothenoyl)-L-cysteine + ADP + H+  (cytosol)
   Genes: g.244760.CDS.721
Subsystem: CoA catabolism

1. Inorganic Diphosphatase, EC 3.6.1.1
   H2O + Diphosphate → H+ + 2 phosphate  (cytosol)
   Genes: ((g.244760.CDS.499)) or ((g.244760.CDS.4073))
Subsystem: Oxidative phosphorylation

1. NADPH protein-disulfide oxidoreductase
   NADP+ + Protein dithiol ⇌ H+ + NADPH + Protein disulfide  (cytosol)
   Genes: g.244760.CDS.496
2. Peptide-methionine thioredoxin-disulfide S-oxidoreductase
   H2O + Peptide-L-methionine + Oxidized thioredoxin ⇌ Peptide-L-methionine (R)-S-oxide + Reduced thioredoxin  (cytosol)
   Genes: g.244760.CDS.2709 or g.244760.CDS.2850 or g.244760.CDS.2513 or g.244760.CDS.275
Subsystem: Others

1. Retinol Dehydrogenase (All-Trans), EC 1.1.1.1, 1.1.1.105
   NAD+ + All-trans-Retinol ⇌ H+ + NADH + All-trans-Retinal  (cytosol)
   Genes: g.244760.CDS.3490 or g.244760.CDS.19 or g.244760.CDS.1404 or g.244760.CDS.1874
Subsystem: Vitamin A metabolism

1. Palmitoyl Coenzyme A Hydrolase
   choloyl-CoA(4-) + H2O → Cholate + CoA + H+  (cytosol)
   Genes: g.244760.CDS.1688
2. Alcohol Dehydrogenase Bile Acid Biosynthesis
   NAD+ + 5beta-cholestane-3alpha,7alpha,26-triol ⇌ H+ + NADH + 3alpha,7alpha-dihydroxy-5beta-cholestan-26-al  (cytosol)
   Genes: g.244760.CDS.3490 or g.244760.CDS.19 or g.244760.CDS.1874 or g.244760.CDS.1404
Subsystem: Bile acid synthesis

1. RE1944, EC 2.3.1.65
   ATP + Lipoate ⇌ lipoyl-AMP(1-) + Diphosphate  (cytosol)
   Genes: g.244760.CDS.2842 or g.244760.CDS.3434 or g.244760.CDS.3841
Subsystem: Lipoate metabolism

1. Sedoheptulose 1,7-bisphosphate 1-phosphohydrolase
   H2O + Sedoheptulose 1,7-bisphosphate → phosphate + Sedoheptulose 7-phosphate  (cytosol)
   Genes: g.244760.CDS.166
Subsystem: Carbon fixation in photosynthetic organisms

1. Se-Adenosylselenohomocysteine Hydrolase, EC 3.3.1.1
   H2O + Se-Adenosylselenohomocysteine → Adenosine + Selenohomocysteine  (cytosol)
   Genes: g.244760.CDS.1418 or g.244760.CDS.2057 or g.244760.CDS.1292
Subsystem: Selenoamino acid metabolism

1. Acetyl-CoA:acetoacetyl-CoA transferase, alpha subunit (EC 2.8.3.8), EC 2.8.3.-
   Naphthyl-2-methyl-succinic acid + Succinyl-CoA ⇌ Naphthyl-2-methyl-succinyl-CoA + Succinate  (cytosol)
   Genes: g.244760.CDS.1182
Subsystem: Naphthalene degradation

1. NAD(P) transhydrogenase, periplasmatic, EC 1.6.1.1
   2 H+ [periplasm] + NADH [cytosol] + NADP+ [cytosol] → 2 H+ [cytosol] + NAD+ [cytosol] + NADPH [cytosol]
Subsystem: Drug metabolism